Organism: Homo sapiens
Category: Metabolic

Description
A triglyceride (TG, triacylglycerol, TAG, or triacylglyceride) is an ester derived from glycerol and three fatty acids. Triglycerides are the main constituents of body fat in humans and other animals, as well as vegetable fat. They are also present in the blood to enable the bidirectional transference of adipose fat and blood glucose from the liver, and are a major component of human skin oils. (Wikipedia) De novo biosynthesis of triglycerides is also known as the phosphatidic acid pathway, and it is mainly associated with the liver and adipose tissue. All membrane-localized enzymes are coloured dark green in the image. First, dihydroxyacetone phosphate (or glycerone phosphate) from glycolysis is used by the cytosolic enzyme glycerol-3-phosphate dehydrogenase [NAD(+)] to synthesize sn-glycerol 3-phosphate. Second, the mitochondrial outer membrane enzyme glycerol-3-phosphate acyltransferase esterifies an acyl-group to the sn-1 position of sn-glycerol 3-phosphate to form 1-acyl-sn-glycerol 3-phosphate (lysophosphatidic acid or LPA). The next three steps are localized to the endoplasmic reticulum membrane. The enzyme 1-acyl-sn-glycerol-3-phosphate acyltransferase converts LPA into phosphatidic acid (1,2-diacyl-sn-glycerol 3-phosphate) by esterifying an acyl-group to the sn-2 position of the glycerol backbone. Next, magnesium-dependent phosphatidate phosphatase catalyzes the conversion of phosphatidic acid into diacylglycerol. Last, the enzyme diacylglycerol O-acyltransferase synthesizes triacylglycerol from diacylglycerol and a fatty acyl-CoA.

Reactions
1. NADH + Dihydroxyacetone phosphate + Hydrogen Ion => NAD + Glycerol 3-phosphate; catalysed by Glycerol-3-phosphate dehydrogenase [NAD(+)], cytoplasmic (GPD1)
2. Docosanoyl-CoA + Glycerol 3-phosphate => Coenzyme A + LPA(22:0/0:0); catalysed by Glycerol-3-phosphate acyltransferase 1, mitochondrial (GPAM)
3. Palmityl-CoA + LPA(22:0/0:0) => Coenzyme A + PA(22:0/16:0); catalysed by 1-acyl-sn-glycerol-3-phosphate acyltransferase alpha (AGPAT1)
4. Water + PA(22:0/16:0) => DG(22:0/16:0/0:0) + Phosphate; catalysed by Phosphatidate phosphatase LPIN1 (LPIN1)
5. DG(22:0/16:0/0:0) + Heneicosanoyl-CoA => Coenzyme A + TG(22:0/16:0/21:0); catalysed by Diacylglycerol O-acyltransferase 1 (DGAT1)

Linked pathways
Glycolysis via Dihydroxyacetone phosphate

Proteins
Glycerol-3-phosphate acyltransferase 1, mitochondrial (GPAM, Q9HCL2); Glycerol-3-phosphate dehydrogenase [NAD(+)], cytoplasmic (GPD1, P21695); 1-acyl-sn-glycerol-3-phosphate acyltransferase alpha (AGPAT1, Q99943); Diacylglycerol O-acyltransferase 1 (DGAT1, O75907); Phosphatidate phosphatase LPIN1 (LPIN1, Q14693)

Metabolites
Coenzyme A; DG(22:0/16:0/0:0); Dihydroxyacetone phosphate; Docosanoyl-CoA; Glycerol 3-phosphate; Heneicosanoyl-CoA; Hydrogen Ion; LPA(22:0/0:0); NAD; NADH; PA(22:0/16:0); Palmityl-CoA; Phosphate; TG(22:0/16:0/21:0); Water

References
PMID 18238778, PMID 21873652, PMID 16214399, PMID 8944226, PMID 24549054, PMID 7772607, PMID 14702039, PMID 17974005

Pathway: De Novo Triacylglycerol Biosynthesis TG(22:0/16:0/21:0) (SMP0026629, PW027504)